Alanine, aspartate and glutamate metabolism in Peptoniphilus lacrimalis (metagenomic species pangenome msp_1057c)
Subsystem of Gut microbiome atlas model msp_1057c, a genome-scale metabolic model of Peptoniphilus lacrimalis (metagenomic species pangenome msp_1057c). It holds 14 reactions.
The model file names no subsystems; reactions are grouped by the subsystem or pathway that their identifiers have in BiGG, VMH, KEGG or MetaCyc, so a group may be only a fragment of its pathway.

- H2O + 2-Oxoglutaramate -> NH3 + 2-Oxoglutarate in the cytosol. 2-Oxoglutaramate amidohydrolase (EC 3.5.1.3), no gene assigned.
- NADPH + 2-Oxoglutarate + L-Glutamine + H+ -> NADP + 2 L-Glutamate in the cytosol. L-Glutamate:NADP+ oxidoreductase (transaminating) (EC 1.4.1.13), no gene assigned.
- ATP + NH3 + L-Glutamate -> ADP + Phosphate + L-Glutamine + H+ in the cytosol. L-Glutamate:ammonia ligase (ADP-forming) (EC 6.3.1.2), no gene assigned.
- H2O + L-Glutamine -> NH3 + L-Glutamate in the cytosol. L-Glutamine amidohydrolase (EC 3.5.1.2, 3.5.1.38, 6.3.5.5), no gene assigned.
- 2-Oxoglutarate + L-Alanine <-> Pyruvate + L-Glutamate in the cytosol. L-Alanine:2-oxoglutarate aminotransferase (EC 2.6.1.2), no gene assigned.
- 2-Oxoglutarate + L-Aspartate <-> L-Glutamate + Oxaloacetate in the cytosol. L-Aspartate:2-oxoglutarate aminotransferase (EC 2.6.1.1), no gene assigned.
- L-Glutamine + D-fructose-6-phosphate -> L-Glutamate + D-Glucosamine phosphate in the cytosol. L-Glutamine:D-fructose-6-phosphate aminotransferase (hexose (EC 2.6.1.16), no gene assigned.
- NADH + NH3 + 2-Oxoglutarate + H+ -> H2O + NAD + L-Glutamate in the cytosol. L-Glutamate:NAD+ oxidoreductase (deaminating) (EC 1.4.1.2, 1.4.1.3, 1.4.1.4), no gene assigned.
- NADPH + NH3 + 2-Oxoglutarate + H+ -> H2O + NADP + L-Glutamate in the cytosol. L-Glutamate:NADP+ oxidoreductase (deaminating) (EC 1.4.1.3, 1.4.1.4), no gene assigned.
- H2O + 2-Oxosuccinamate -> NH3 + Oxaloacetate in the cytosol. 2-Oxosuccinamate amidohydrolase (EC 3.5.1.3), no gene assigned.
- H2O + O2 + L-Aspartate -> NH3 + H2O2 + Oxaloacetate in the cytosol. L-Aspartic acid:oxygen oxidoreductase (deaminating) (EC 1.4.3.2, 1.4.3.16), no gene assigned.
- ATP + NH3 + L-Aspartate -> PPi + AMP + L-Asparagine in the cytosol. L-Aspartate:ammonia ligase (AMP-forming) (EC 6.3.1.1), no gene assigned.
- ATP + L-Aspartate + Citrulline <-> PPi + AMP + L-Argininosuccinate in the cytosol. L-Citrulline:L-aspartate ligase (AMP-forming) (EC 6.3.4.5), no gene assigned.
- L-Argininosuccinate -> L-Arginine + Fumarate in the cytosol. N-(L-Argininosuccinate) arginie-lyase (EC 4.3.2.1), no gene assigned.